Propanoate metabolism in Streptococcus mutans TCI 163
Subsystem of AGORA2 Streptococcus mutans TCI 163, a genome-scale metabolic model of Streptococcus mutans TCI 163, version 2.01. It holds 9 reactions and 16 genes.

- 2-Hydroxybutyrate + Nicotinamide adenine dinucleotide <-> 2-Oxobutanoate + proton + Nicotinamide adenine dinucleotide - reduced in the cytosol. 2-Hydroxybutyrate:NAD+ Oxidoreductase (EC 1.1.1.27), encoded by K7W_RS0104985 or I6L88_RS03870 [WP_002262228.1]. Rhea 36374; KEGG R01000; MetaNetX MNXR94796.
- 2-Oxobutanoate + Coenzyme A -> Formate + Propanoyl-CoA in the cytosol. 2-Oxobutanoate formate lyase (EC 2.3.1.54), encoded by K7W_RS0102170 or K7W_RS0101755. MetaNetX MNXR3938.
- hydrogenphosphate + Propanoyl-CoA -> Coenzyme A + Propanoyl phosphate in the cytosol. Phosphate acetyltransferase (EC 2.3.1.8), encoded by K7W_RS0104645 or pta [WP_002267685.1]. MetaNetX MNXR4501.
- ADP + Propanoyl phosphate <-> ATP + Propionate in the cytosol. Propionate kinase (EC 2.7.2.1), encoded by K7W_RS0105835 or K7W_RS0108865 or I6L88_RS00060 [WP_002263443.1] or WP_002263147.1. MetaNetX MNXR4375.
- (S)-methylmalonyl-CoA(5-) + Pyruvate <-> Oxaloacetate + Propanoyl-CoA in the cytosol. S 2 Methyl 3 oxopropanoyl CoA pyruvate carboxyltransferase, encoded by WP_002262007.1 or K7W_RS0103805. MetaNetX MNXR84576.
- Malonyl-CoA + Pyruvate <-> Acetyl-CoA + Oxaloacetate in the cytosol. Malonyl CoA pyruvate carboxytransferase, encoded by K7W_RS0103805 or WP_002262007.1. MetaNetX MNXR14578.
- Acetoacetate + ATP + Coenzyme A -> Acetoacetyl-CoA + AMP + Diphosphate in the cytosol. Acetoacetyl Coenzyme A:Acetate Coa-Transferase (EC 6.2.1.16), encoded by K7W_RS0106040 and unknown gene. Rhea 16120; KEGG R01357; MetaNetX MNXR95136.
- ATP + proton + Isobutyrate, 2-Methylpropanoate <-> 2-Methylpropanoyl phosphate + ADP in the cytosol. ATP:branched-chain-fatty-acid 1-phosphotransferase, encoded by WP_002262528.1.
- Coenzyme A + 3-oxopropanoate + Nicotinamide adenine dinucleotide phosphate <-> proton + Malonyl-CoA + Nicotinamide adenine dinucleotide phosphate - reduced in the cytosol. 3-Oxopropanoate:NADP+ oxidoreductase (decarboxylating, CoA-acetylating), encoded by K7W_RS0104355 or I6L88_RS04405 [WP_002263802.1]. MetaNetX MNXR8994.

Genes: K7W_RS0104985, I6L88_RS03870, K7W_RS0106040, WP_002262528.1, K7W_RS0103805, WP_002262007.1, K7W_RS0104355, I6L88_RS04405, K7W_RS0102170, K7W_RS0101755, K7W_RS0105835, K7W_RS0108865, I6L88_RS00060, WP_002263147.1, K7W_RS0104645, pta